One subsystem of Path2Models BMID000000142663, a genome-scale metabolic model of Glaciecola psychrophila 170: 29 reactions and 57 genes.
The model assigns no subsystems; reactions are grouped by the KEGG pathway of their KEGG reaction, so a group may be only a fragment of its pathway. Arrows are two-way because the pipeline did not curate directions.

reaction | equation | compartment | EC | gene rule | PMID
Succinate:CoA ligase (ADP-forming) | ADP + phosphate + succinyl-CoA(5-) ⇌ CoA + succinate(2-) + ATP | intracellular | 6.2.1.4, 6.2.1.5 | C427_2229 or C427_2230 | -
Succinate:(acceptor) oxidoreductase | H(+) + succinate(2-) + FAD ⇌ H(+) + FADH2 + fumarate(2-) | intracellular | 1.3.5.1, 1.3.99.1 | C427_2223 or C427_2224 or C427_2225 or C427_2226 | -
(S)-malate hydro-lyase (fumarate-forming) | H2O + fumarate(2-) ⇌ (S)-malate | intracellular | 4.2.1.2 | C427_3278 or C427_4592 | -
(S)-malate:NAD+ oxidoreductase | H(+) + NADH(2-) + oxaloacetate ⇌ NAD(+) + (S)-malate | intracellular | 1.1.1.299, 1.1.1.37, 1.1.1.38 | C427_5153 | -
succinyl-CoA:malate CoA-transferase | succinyl-CoA(5-) + (S)-malate ⇌ (S)-malyl-CoA + succinate(2-) | intracellular | 2.8.3.- | C427_2229 or C427_2230 | -
(S)-3-Hydroxybutanoyl-CoA:NAD+ oxidoreductase | H(+) + NADH(2-) + acetoacetyl-CoA(4-) ⇌ (S)-3-hydroxybutanoyl-CoA(4-) + NAD(+) | intracellular | 1.1.1.157, 1.1.1.211, 1.1.1.35 | C427_0297 or C427_1827 or C427_1899 or C427_5358 or C427_3534 | -
(S)-3-Hydroxybutanoyl-CoA hydro-lyase | H2O + crotonoyl-CoA(4-) ⇌ (S)-3-hydroxybutanoyl-CoA(4-) | intracellular | 4.2.1.-, 4.2.1.116, 4.2.1.17, 4.2.1.55 | C427_1899 or C427_2667 or C427_3755 or C427_4389 or C427_5358 | -
5-methyltetrahydrofolate:NAD+ oxidoreductase | H(+) + NADH(2-) + (6R)-5,10-methylenetetrahydrofolate ⇌ 5-methyltetrahydrofolate(2-) + NAD(+) | intracellular | 1.5.1.20 | C427_5137 | -
isocitrate hydro-lyase (cis-aconitate-forming) | H2O + cis-aconitate(3-) ⇌ isocitrate(3-) | intracellular | 4.2.1.3 | C427_1272 or C427_1273 or C427_2300 or C427_2936 | -
Isocitrate:NADP+ oxidoreductase (decarboxylating) | CO(2) + 2-oxoglutarate + NADPH ⇌ NADP(+) + isocitrate(3-) | intracellular | 1.1.1.42 | C427_2009 | -
3-hydroxypropionate:NADP+ oxidoreductase | H(+) + 3-oxopropanoate + NADPH ⇌ NADP(+) + 3-hydroxypropanoate | intracellular | 1.1.1.-, 1.1.1.298 | C427_0836 | -
3-oxopropanoate:NADP+ oxidoreductase (CoA-malonylating) | H(+) + malonyl-CoA(5-) + NADPH ⇌ CoA + 3-oxopropanoate + NADP(+) | intracellular | 1.2.1.-, 1.2.1.18, 1.2.1.75 | C427_0838 or C427_4627 | -
5,10-methylenetetrahydrofolate:NADP+ oxidoreductase | (6R)-5,10-methylenetetrahydrofolate + NADP(+) ⇌ (6R)-5,10-methenyltetrahydrofolate + NADPH | intracellular | 1.5.1.5 | C427_3808 | -
5,10-Methenyltetrahydrofolate 5-hydrolase (decyclizing) | H2O + (6R)-5,10-methenyltetrahydrofolate ⇌ H(+) + 10-formyltetrahydrofolate(2-) | intracellular | 3.5.4.9, 6.3.4.3 | C427_3808 | -
Formate:tetrahydrofolate ligase (ADP-forming) | ATP + formate + (6S)-5,6,7,8-tetrahydrofolate ⇌ 10-formyltetrahydrofolate(2-) + ADP + phosphate | intracellular | 3.5.4.9, 6.3.4.3 | C427_4776 or C427_2506 or C427_5510 | -
formate:NADP+ oxidoreductase | formate + NADP(+) ⇌ CO(2) + NADPH | intracellular | 1.2.1.2, 1.2.1.43 | C427_0264 or C427_0266 or C427_0267 or C427_0268 | -
phosphate:oxaloacetate carboxy-lyase (adding phosphate;phosphoenolpyruvate-forming) | H(+) + oxaloacetate + phosphate ⇌ CO(2) + H2O + phosphoenolpyruvate | intracellular | 4.1.1.31 | C427_4843 or C427_1242 | -
pyruvate:ferredoxin 2-oxidoreductase (CoA-acetylating) | H(+) + CO(2) + reduced ferredoxin + acetyl-CoA(4-) ⇌ CoA + oxidized ferredoxin + pyruvate | intracellular | 1.2.7.-, 1.2.7.1 | C427_1450 or C427_1451 or C427_1452 | -
2-oxoglutarate:ferredoxin oxidoreductase (decarboxylating) | 2 H(+) + CO(2) + 2 reduced ferredoxin + succinyl-CoA(5-) ⇌ CoA + 2 oxidized ferredoxin + 2-oxoglutarate | intracellular | 1.2.7.3 | C427_1450 or C427_2227 or C427_2228 | -
ATP:pyruvate,water phosphotransferase | H2O + pyruvate + ATP ⇌ 2 H(+) + AMP + phosphoenolpyruvate + phosphate | intracellular | 2.7.9.2 | C427_1992 or C427_4557 | -
Pyruvate:carbon-dioxide ligase (ADP-forming) | pyruvate + ATP + bicarbonate ⇌ H(+) + oxaloacetate + ADP + phosphate | intracellular | 6.4.1.1 | C427_3629 or C427_3630 or C427_3631 | -
acetyl-CoA:oxaloacetate C-acetyltransferase [(pro-S)-carboxymethyl-forming, ADP-phosphorylating] | CoA + citrate + ATP ⇌ acetyl-CoA(4-) + oxaloacetate + ADP + phosphate | intracellular | 2.3.3.8, 4.1.3.6 | C427_2222 | -
Acetate:CoA ligase (AMP-forming) | diphosphate(3-) + AMP + acetyl-CoA(4-) ⇌ CoA + acetate + ATP | intracellular | 6.2.1.1 | C427_0349 | -
ATP:acetate phosphotransferase | acetyl phosphate(2-) + ADP ⇌ acetate + ATP | intracellular | 2.7.2.1, 2.7.2.15 | C427_2022 | -
Acetyl-CoA:acetyl-CoA C-acetyltransferase | CoA + acetoacetyl-CoA(4-) ⇌ 2 acetyl-CoA(4-) | intracellular | 2.3.1.16, 2.3.1.9 | C427_0296 or C427_1828 or C427_4025 | -
acetyl-CoA:phosphate acetyltransferase | CoA + acetyl phosphate(2-) ⇌ acetyl-CoA(4-) + phosphate | intracellular | 2.3.1.8 | C427_2021 | -
Acetyl-CoA:carbon-dioxide ligase (ADP-forming) | H(+) + malonyl-CoA(5-) + ADP + phosphate ⇌ acetyl-CoA(4-) + ATP + bicarbonate | intracellular | 6.4.1.2 | C427_0152 or C427_0153 or C427_3335 or C427_4087 | -
citrate hydro-lyase (cis-aconitate-forming) | H2O + cis-aconitate(3-) ⇌ citrate | intracellular | 4.2.1.3, 4.2.1.4 | C427_1272 or C427_1273 or C427_2300 or C427_2936 | -
3-Hydroxypropionyl-CoA hydro-lyase | H2O + acryloyl-CoA(4-) ⇌ 3-hydroxypropanoyl-CoA(4-) | intracellular | 4.2.1.116, 4.2.1.17 | C427_1899 or C427_2667 or C427_3755 or C427_4389 or C427_5358 | -

Subsystem: Carbon fixation pathways in prokaryotes